One subsystem of Lactobacillus rhamnosus strain 988_LRHA (Tjmoutinho/Lactobacillus), a genome-scale metabolic model of Lacticaseibacillus rhamnosus: 6 reactions and 1 gene.
The model file names no subsystems; reactions are grouped by the subsystem or pathway that their identifiers have in BiGG, VMH, KEGG or MetaCyc, so a group may be only a fragment of its pathway.

reaction | equation | compartment | EC | gene rule | PMID
hydroxycinnamoyl-CoA:anthocyanidin 3,5-diglucoside 5-O-glucoside-6'''-O-hydroxycinnamoyltransferase | 4-Coumaroyl-CoA + Pelargonin <=> CoA + Pelargonidin 3-O-beta-D-glucoside 5-O-(6-coumaroyl-beta-D-glucoside) | cytosol | 2.3.1.153 | 47715__SBML_DOTtSBML_DOT__peg_._682 | -
hydroxycinnamoyl-CoA:anthocyanidin 3,5-diglucoside 5-O-glucoside-6'''-O-hydroxycinnamoyltransferase | Caffeoyl-CoA + Cyanin <=> CoA + Cyanidin 3-glucoside 5-caffeoylglucoside | cytosol | 2.3.1.153 | 47715__SBML_DOTtSBML_DOT__peg_._682 | -
hydroxycinnamoyl-CoA:anthocyanidin 3,5-diglucoside 5-O-glucoside-6'''-O-hydroxycinnamoyltransferase | Caffeoyl-CoA + Delphin <=> CoA + Delphinidin 3-glucoside 5-caffoyl-glucoside | cytosol | 2.3.1.153 | 47715__SBML_DOTtSBML_DOT__peg_._682 | -
hydroxycinnamoyl-CoA:anthocyanidin 3,5-diglucoside 5-O-glucoside-6'''-O-hydroxycinnamoyltransferase | 4-Coumaroyl-CoA + Delphin <=> CoA + Delphinidin 3-O-beta-D-glucoside 5-O-(6-coumaroyl-beta-D-glucoside) | cytosol | 2.3.1.153 | 47715__SBML_DOTtSBML_DOT__peg_._682 | -
hydroxycinnamoyl-CoA:anthocyanidin 3,5-diglucoside 5-O-glucoside-6'''-O-hydroxycinnamoyltransferase | Caffeoyl-CoA + Pelargonin <=> CoA + Pelargonidin 3-glucoside 5-caffeoylglucoside | cytosol | 2.3.1.153 | 47715__SBML_DOTtSBML_DOT__peg_._682 | -
hydroxycinnamoyl-CoA:anthocyanidin 3,5-diglucoside 5-O-glucoside-6'''-O-hydroxycinnamoyltransferase | 4-Coumaroyl-CoA + Cyanin <=> CoA + Cyanidin 3-O-beta-D-glucoside 5-O-(6-coumaroyl-beta-D-glucoside) | cytosol | 2.3.1.153 | 47715__SBML_DOTtSBML_DOT__peg_._682 | -

Subsystem: Anthocyanin biosynthesis